One subsystem of AGORA2 Campylobacter coli 2680, a genome-scale metabolic model of Campylobacter coli 2680, version 2.01: 4 reactions and 2 genes.

- Coniferaldehyde + H2O + NADP+ <=> Ferulate + 2 H+ + NADPH in the cytosol. Coniferyl aldehyde:NADP oxidoreductase, encoded by hemA [WP_002780882.1] or CCO111_RS05355.
- Coniferaldehyde + H2O + NAD+ <=> Ferulate + 2 H+ + NADH in the cytosol. Coniferyl aldehyde:NAD oxidoreductase, encoded by CCO111_RS05355 or hemA [WP_002780882.1].
- H2O + NADP+ + Sinapaldehyde <=> 2 H+ + NADPH + Sinapate in the cytosol. sinapoyl aldehyde:NADP oxidoreductase, encoded by CCO111_RS05355 or hemA [WP_002780882.1].
- H2O + NAD+ + Sinapaldehyde <=> 2 H+ + NADH + Sinapate in the cytosol. sinapoyl aldehyde:NAD oxidoreductase, encoded by hemA [WP_002780882.1] or CCO111_RS05355.

Genes: hemA, CCO111_RS05355

Subsystem: Phenylpropanoid biosynthesis